A KEGG organism pathway
Organism: Antennarius striatus (striated frogfish) (Eukaryotes > Animals > Fishes > other Teleostei)
Derived from the reference map by orthology, which does not show that the pathway is active here.

Reactions
- Sulfate => Adenylyl sulfate. ATP + Sulfate <=> Diphosphate + Adenylyl sulfate (R00529, EC 2.7.7.4). Catalysed by 3'-phosphoadenosine 5'-phosphosulfate synthase: papss1 (137600734), 137603903.
- Adenylyl sulfate => 3'-Phosphoadenylyl sulfate. ATP + Adenylyl sulfate <=> ADP + 3'-Phosphoadenylyl sulfate (R00509, EC 2.7.1.25). Catalysed by 3'-phosphoadenosine 5'-phosphosulfate synthase: papss1, 137603903.

This pathway is Sulfur cycle - Antennarius striatus (striated frogfish).
KEGG pathway astr01320
Class: Pathway map
